Tyrosine metabolism - Klebsiella michiganensis M1
KEGG pathway kom00350
Organism: Klebsiella michiganensis M1 (Prokaryotes > Bacteria > Enterobacteria > Klebsiella)
The steps and any description are KEGG's general ones. This genome's genes are matched to them by orthology.
Class: Metabolism > Amino acid metabolism

[Homoprotocatechuate degradation, homoprotocatechuate => 2-oxohept-3-enedioate (module M00533, complete in this genome)]
1) 3,4-Dihydroxyphenylacetate <=> 2-Hydroxy-5-carboxymethylmuconate semialdehyde. 3,4-Dihydroxyphenylacetate + Oxygen <=> 2-Hydroxy-5-carboxymethylmuconate semialdehyde (R03303, EC 1.13.11.15). Catalysed by 3,4-dihydroxyphenylacetate 2,3-dioxygenase: HR38_08770.
2) 2-Hydroxy-5-carboxymethylmuconate semialdehyde <=> 5-Carboxymethyl-2-hydroxymuconate. 2-Hydroxy-5-carboxymethylmuconate semialdehyde + NAD+ + H2O <=> 5-Carboxymethyl-2-hydroxymuconate + NADH + H+ (R04418, EC 1.2.1.60). Catalysed by 5-carboxymethyl-2-hydroxymuconic-semialdehyde dehydrogenase: HR38_08775.
3) 5-Carboxymethyl-2-hydroxymuconate <=> 5-Carboxy-2-oxohept-3-enedioate (R04379, EC 5.3.3.10). Catalysed by 5-carboxymethyl-2-hydroxymuconate isomerase: HR38_08765.
4) 5-Carboxy-2-oxohept-3-enedioate => 2-Hydroxyhepta-2,4-dienedioate. 5-Carboxy-2-oxohept-3-enedioate <=> 2-Hydroxyhepta-2,4-dienedioate + CO2 (R04380, EC 4.1.1.68). Catalysed by 5-oxopent-3-ene-1,2,5-tricarboxylate decarboxylase / 2-hydroxyhepta-2,4-diene-1,7-dioate isomerase: HR38_08780, HR38_08785.
5) 2-Hydroxyhepta-2,4-dienedioate <=> 2-Oxohept-3-enedioate. 2-Oxohept-3-enedioate <=> 2-Hydroxyhepta-2,4-dienedioate (R04134, EC 5.3.3.-). Catalysed by 5-oxopent-3-ene-1,2,5-tricarboxylate decarboxylase / 2-hydroxyhepta-2,4-diene-1,7-dioate isomerase: HR38_08780, HR38_08785.

[Further reactions]
L-Tyrosine <=> 3-(4-Hydroxyphenyl)pyruvate. L-Tyrosine + 2-Oxoglutarate <=> 3-(4-Hydroxyphenyl)pyruvate + L-Glutamate (R00734, EC 2.6.1.1, 2.6.1.57, 2.6.1.9). Catalysed by aspartate aminotransferase: HR38_16985, HR38_14885; aspartate aminotransferase: HR38_14620; histidinol-phosphate aminotransferase: HR38_23130; aromatic-amino-acid transaminase: HR38_06990.
4-Maleylacetoacetate <=> 4-Fumarylacetoacetate (R03181, EC 5.2.1.2). Catalysed by maleylacetoacetate isomerase: HR38_23815.
3,4-Dihydroxyphenylacetaldehyde => 3,4-Dihydroxyphenylacetate. 3,4-Dihydroxyphenylacetaldehyde + NAD+ + H2O <=> 3,4-Dihydroxyphenylacetate + NADH + H+ (R03300, EC 1.2.1.39). Catalysed by phenylacetaldehyde dehydrogenase: HR38_17535.
Tyramine => 4-Hydroxyphenylacetaldehyde. Tyramine + H2O + Oxygen <=> 4-Hydroxyphenylacetaldehyde + Ammonia + Hydrogen peroxide (R02382, EC 1.4.3.21). Catalysed by primary-amine oxidase: tynA (HR38_17740).
4-Hydroxyphenylacetaldehyde <=> 4-Hydroxyphenylacetate. 4-Hydroxyphenylacetaldehyde + NAD+ + H2O <=> 4-Hydroxyphenylacetate + NADH + H+ (R02695, EC 1.2.1.39). Catalysed by phenylacetaldehyde dehydrogenase: HR38_17535.
2,5-Dihydroxybenzoate => Maleylpyruvate. 2,5-Dihydroxybenzoate + Oxygen <=> Maleylpyruvate (R02656, EC 1.13.11.4). Catalysed by gentisate 1,2-dioxygenase: HR38_23825.
3-Fumarylpyruvate => Pyruvate + Fumarate. 3-Fumarylpyruvate + H2O <=> Fumarate + Pyruvate (R01085, EC 3.7.1.20). Catalysed by fumarylpyruvate hydrolase: HR38_23820.
4-Hydroxyphenylacetate => 3,4-Dihydroxyphenylacetate. 4-Hydroxyphenylacetate + Oxygen + NADH + H+ <=> 3,4-Dihydroxyphenylacetate + NAD+ + H2O (R02698, EC 1.14.14.9). Catalysed by 4-hydroxyphenylacetate 3-monooxygenase: HR38_08740; flavin reductase (NADH): hpaC (HR38_08735).
2-Hydroxyhepta-2,4-dienedioate => 2,4-Dihydroxyhept-2-enedioate. 2-Hydroxyhepta-2,4-dienedioate + H2O <=> 2,4-Dihydroxyhept-2-enedioate (R06897, EC 4.2.1.-). Catalysed by 2-oxo-hept-3-ene-1,7-dioate hydratase: HR38_08760.
2,4-Dihydroxyhept-2-enedioate => Succinate semialdehyde. Succinate semialdehyde + Pyruvate <=> 2,4-Dihydroxyhept-2-enedioate (R01647, EC 4.1.2.52). Catalysed by 4-hydroxy-2-oxoheptanedioate aldolase: HR38_08755.
Succinate semialdehyde => Succinate. Succinate semialdehyde + NAD+ + H2O <=> Succinate + NADH + H+ (R00713, EC 1.2.1.16). Catalysed by succinate-semialdehyde dehydrogenase / glutarate-semialdehyde dehydrogenase: HR38_08705, gabD (HR38_10590).
Succinate semialdehyde => Succinate. Succinate semialdehyde + NADP+ + H2O <=> Succinate + NADPH + H+ (R00714, EC 1.2.1.16, 1.2.1.79). Catalysed by succinate-semialdehyde dehydrogenase / glutarate-semialdehyde dehydrogenase: HR38_08705, gabD.
2-Oxohept-3-enedioate => 2,4-Dihydroxyhept-2-enedioate. 2-Oxohept-3-enedioate + H2O <=> 2,4-Dihydroxyhept-2-enedioate (R04132, EC 4.2.1.-). Catalysed by 2-oxo-hept-3-ene-1,7-dioate hydratase: HR38_08760.
Dopamine => 3,4-Dihydroxyphenylacetaldehyde. Dopamine + H2O + Oxygen <=> 3,4-Dihydroxyphenylacetaldehyde + Ammonia + Hydrogen peroxide (R04300, EC 1.4.3.21). Catalysed by primary-amine oxidase: tynA.
3-Hydroxyphenylacetate => 3,4-Dihydroxyphenylacetate. 3-Hydroxyphenylacetate + Oxygen + NADH + H+ <=> 3,4-Dihydroxyphenylacetate + NAD+ + H2O (R03299, EC 1.14.14.9). Catalysed by 4-hydroxyphenylacetate 3-monooxygenase: HR38_08740; flavin reductase (NADH): hpaC.
(R)-3-(4-Hydroxyphenyl)lactate <=> 3-(4-Hydroxyphenyl)pyruvate. (R)-3-(4-Hydroxyphenyl)lactate + NAD+ <=> 3-(4-Hydroxyphenyl)pyruvate + NADH + H+ (R03337, EC 1.1.1.237). Catalysed by hydroxycarboxylate dehydrogenase B: HR38_20840, HR38_17100.
(R)-3-(4-Hydroxyphenyl)lactate <=> 3-(4-Hydroxyphenyl)pyruvate. (R)-3-(4-Hydroxyphenyl)lactate + NADP+ <=> 3-(4-Hydroxyphenyl)pyruvate + NADPH + H+ (R03339, EC 1.1.1.237). Catalysed by hydroxycarboxylate dehydrogenase B: HR38_20840, HR38_17100.
3,4-Dihydroxyphenylethyleneglycol <=> 3,4-Dihydroxymandelaldehyde. 3,4-Dihydroxyphenylethyleneglycol + NAD+ <=> 3,4-Dihydroxymandelaldehyde + NADH + H+ (R04880, EC 1.1.1.1). Catalysed by alcohol dehydrogenase: HR38_05710; S-(hydroxymethyl)glutathione dehydrogenase / alcohol dehydrogenase: HR38_17925, HR38_01335; acetaldehyde dehydrogenase / alcohol dehydrogenase: HR38_21320.

[Compounds on the reference map, across all species]
Pyruvate; Succinate; L-Tyrosine; Fumarate; Phenol; Acetoacetate; Succinate semialdehyde; 3,4-Dihydroxy-L-phenylalanine; Tyramine; Hydroquinone; Homogentisate; L-Noradrenaline; 2,5-Dihydroxybenzoate; 4-Hydroxyphenylacetate; L-Adrenaline; 4-Coumarate; Dopaquinone; 4-Maleylacetoacetate; 3,5-Diiodo-L-tyrosine; 4-Fumarylacetoacetate; 3,4-Dihydroxyphenylacetate; 3-(4-Hydroxyphenyl)pyruvate; Maleic acid; L-Dopachrome; Thyroxine; Rosmarinate; Maleylpyruvate; N-Methyltyramine; Triiodothyronine; 3-Fumarylpyruvate; 3-Iodo-L-tyrosine; 2-Oxohept-3-enedioate; 4-Chlorophenylacetate; Dopamine; 4-Hydroxyphenylacetaldehyde; (R)-3-(4-Hydroxyphenyl)lactate; 3,4-Dihydroxyphenylacetaldehyde; 3-(3,4-Dihydroxyphenyl)pyruvate; 5-Carboxy-2-oxohept-3-enedioate; 5,6-Dihydroxyindole-2-carboxylate; 5-Carboxymethyl-2-hydroxymuconate; 3-Amino-3-(4-hydroxyphenyl)propanoate; 2-Hydroxy-5-carboxymethylmuconate semialdehyde; 4-(L-Alanin-3-yl)-2-hydroxy-cis,cis-muconate 6-semialdehyde; 5-(L-Alanin-3-yl)-2-hydroxy-cis,cis-muconate 6-semialdehyde; 4-Hydroxyphenylacetyl-CoA; 2-Hydroxy-3-(4-hydroxyphenyl)propenoate; 3,4-Dihydroxyphenylethyleneglycol; 3,4-Dihydroxymandelaldehyde; 5,6-Dihydroxyindole; Indole-5,6-quinone; 3,4-Dihydroxymandelate; 3-Methoxy-4-hydroxyphenylacetaldehyde; Homovanillate; 3-Methoxy-4-hydroxyphenylglycolaldehyde; 3-Methoxy-4-hydroxymandelate; Gentisate aldehyde; 3-Methoxytyramine; L-Metanephrine; L-Normetanephrine; 3-Hydroxyphenylacetate; 3-Methoxy-4-hydroxyphenylethyleneglycol; 4-Hydroxyphenylacetylglutamic acid; p-Hydroxyphenylacetylglycine; 2-Hydroxyhepta-2,4-dienedioate; 2-Carboxy-2,3-dihydro-5,6-dihydroxyindole; 4-Hydroxyphenylethanol; Salidroside; Stizolobate; Stizolobinate; Hordenine; 2,4-Dihydroxyhept-2-enedioate; 3,4-Dihydroxyphenylpropanoate; Cysteinyldopa; Phaeomelanin; Eumelanin; 5,6-Indolequinone-2-carboxylic acid; (R)-3-(3,4-Dihydroxyphenyl)lactate

[Modules complete in this genome]
Homoprotocatechuate degradation, homoprotocatechuate => 2-oxohept-3-enedioate (M00533)

[Related pathways]
Citrate cycle (TCA cycle); Phenylalanine metabolism; Phenylalanine, tyrosine and tryptophan biosynthesis; Pyruvate metabolism; Dioxin degradation; Butanoate metabolism
